One subsystem of Lactobacillus rhamnosus strain Lr140 (Tjmoutinho/Lactobacillus), a genome-scale metabolic model of Lacticaseibacillus rhamnosus: 7 reactions and 10 genes.
The model file names no subsystems; reactions are grouped by the subsystem or pathway that their identifiers have in BiGG, VMH, KEGG or MetaCyc, so a group may be only a fragment of its pathway.

- ATP + Thiamin ⇌ AMP + TPP + H+ in the cytosol. ATP:thiamine diphosphotransferase (EC 2.7.6.2), encoded by 47715__SBML_DOT\SBML_DOT__peg_._1456.
- ATP + H+ + Thiamine phosphate ⇌ ADP + TPP in the cytosol. ATP:thiamin-phosphate phosphotransferase (EC 2.7.4.16), encoded by 47715__SBML_DOT\SBML_DOT__peg_._1837.
- H2O + Thiamin → H+ + Toxopyrimidine + 4-Methyl-5--2-hydroxyethyl-thiazole in the cytosol. Thiamin hydrolase (EC 3.5.99.2), encoded by (47715__SBML_DOT\SBML_DOT__peg_._3150 or 47715__SBML_DOT\SBML_DOT__peg_._462) or 47715__SBML_DOT\SBML_DOT__peg_._3002.
- ATP + Toxopyrimidine ⇌ ADP + H+ + 4-Amino-5-phosphomethyl-2-methylpyrimidine in the cytosol. ATP:4-amino-5-hydroxymethyl-2-methylpyrimidine 5-phosphotransferase (EC 2.7.1.49), encoded by 47715__SBML_DOT\SBML_DOT__peg_._2737 or 47715__SBML_DOT\SBML_DOT__peg_._558.
- ATP + H+ + 4-Amino-5-phosphomethyl-2-methylpyrimidine ⇌ ADP + 4-Amino-2-methyl-5-diphosphomethylpyrimidine in the cytosol. ATP:4-amino-2-methyl-5-phosphomethylpyrimidine phosphotransferase (EC 2.7.4.7), encoded by 47715__SBML_DOT\SBML_DOT__peg_._2737 or 47715__SBML_DOT\SBML_DOT__peg_._558.
- 4-Methyl-5--2-phosphoethyl-thiazole + 4-Amino-2-methyl-5-diphosphomethylpyrimidine ⇌ PPi + Thiamine phosphate in the cytosol. 2-methyl-4-amino-5-hydroxymethylpyrimidine-diphosphate:4-methyl-5-(2-phosphoethyl)-thiazole 2-methyl-4-aminopyridine-5-methenyltransferase (EC 2.5.1.3), encoded by 47715__SBML_DOT\SBML_DOT__peg_._879.
- ATP + 4-Methyl-5--2-hydroxyethyl-thiazole ⇌ ADP + H+ + 4-Methyl-5--2-phosphoethyl-thiazole in the cytosol. ATP:4-methyl-5-(2-hydroxyethyl)-thiazole 2-phosphotransferase (EC 2.7.1.50), encoded by 47715__SBML_DOT\SBML_DOT__peg_._3152 or 47715__SBML_DOT\SBML_DOT__peg_._880.

Genes: 47715__SBML_DOT\SBML_DOT__peg_._879, 47715__SBML_DOT\SBML_DOT__peg_._2737, 47715__SBML_DOT\SBML_DOT__peg_._558, 47715__SBML_DOT\SBML_DOT__peg_._1456, 47715__SBML_DOT\SBML_DOT__peg_._3150, 47715__SBML_DOT\SBML_DOT__peg_._462, 47715__SBML_DOT\SBML_DOT__peg_._3002, 47715__SBML_DOT\SBML_DOT__peg_._3152, 47715__SBML_DOT\SBML_DOT__peg_._880, 47715__SBML_DOT\SBML_DOT__peg_._1837

Subsystem: Thiamine metabolism